SRR9206203.asm1 (Gibbons-Lab/2021_microbiome_course_data): Transport, Outer Membrane
Organism: an organism or community that the file does not name
33 reactions and 7 genes.
The model file names no subsystems; reactions are grouped by the subsystem or pathway that their identifiers have in BiGG, VMH, KEGG or MetaCyc, so a group may be only a fragment of its pathway.

1. 1,4-alpha-D-glucan transport via diffusion (extracellular to periplasm) irreversible (14GLUCANtexi), EC 2.4.1.161
   1,4-alpha-D-glucan [extracellular space] → 1,4-alpha-D-glucan [periplasm]

2. 2 5 diketo D gluconate transport via diffusion  extracellular to periplasm (25DKGLCNtex)
   2,5-diketo-D-gluconate [extracellular space] ⇌ 2,5-diketo-D-gluconate [periplasm]

3. Ampicilin transport  extracellular (APCtex)
   Ampicillin [extracellular space] ⇌ Ampicillin [periplasm]

4. L Carnosine transport via diffusion  extracellular to periplasm (CARNtex)
   L-Carnosine [extracellular space] ⇌ L-Carnosine [periplasm]

5. Chloramphenicol transport via TolC system (CMtpp)
   Chloramphenicol [periplasm] + H+ [periplasm] → Chloramphenicol [extracellular space] + H+ [cytosol]
   Genes: k141_248_8 or (k141_149_23 and k141_502_80) or (k141_149_23 and k141_149_24 and k141_502_80)

6. Co transport via diffusion (extracellular to periplasm) (COt_1)
   Carbon monoxide [extracellular space] ⇌ Carbon monoxide [periplasm]
   Genes: none (spontaneous)

7. Doxorubicin transport via TolC system (DOXRBCNtpp)
   Doxorubicin [periplasm] + H+ [periplasm] → Doxorubicin [extracellular space] + H+ [cytosol]
   Genes: k141_149_23 and k141_502_80

8. Ferric-dicitrate transport via ton system (extracellular) (FE3DCITtonex)
   Fe(III)dicitrate [extracellular space] + H+ [periplasm] → Fe(III)dicitrate [periplasm] + H+ [cytosol]
   Genes: k141_85_11

9. Fe-enterobactin transport via ton system (extracellular) (FEENTERtonex)
   Fe-enterobactin [extracellular space] + H+ [periplasm] → Fe-enterobactin [periplasm] + H+ [cytosol]
   Genes: k141_85_18

10. Fusidic acid transport via TolC system (FUSAtpp)
   Fusidic acid [periplasm] + H+ [periplasm] → Fusidic acid [extracellular space] + H+ [cytosol]
   Genes: k141_149_23 and k141_502_80

11. M xylene  outer membrane porin transport (M_Xylt1)
   M-Xylene [extracellular space] ⇌ M-Xylene [periplasm]

12. Nitrogen exchange, diffusion (extra-organism to periplasm) (N2tex)
   Nitrogen [extracellular space] ⇌ Nitrogen [periplasm]

13. 1  Phenyldecanoic acid transport via diffusion  extracellular to periplasm (PHEDCAtexi)
   10 Phenyldecanoic acid [extracellular space] → 10 Phenyldecanoic acid [periplasm]

14. 7 Phenylheptanoic acid transport via diffusion  extracellular to periplasm (PHEHPAtexi)
   7 Phenylheptanoic acid [extracellular space] → 7 Phenylheptanoic acid [periplasm]

15. 6 Phenylhexanoic transport via diffusion  extracellular to periplasm (PHEHXAtexi)
   6 Phenylhexanoic acid [extracellular space] → 6 Phenylhexanoic acid [periplasm]

16. 9 Phenylnonanoic acid transport via diffusion  extracellular to periplasm (PHENONAtexi)
   9 Phenylnonanoic acid [extracellular space] → 9 Phenylnonanoic acid [periplasm]

17. 8 Phenyloctanoic acid transport via diffusion  extracellular to periplasm (PHEOCTAtexi)
   8 Phenyloctanoic acid [extracellular space] → 8 Phenyloctanoic acid [periplasm]

18. 5 Phenylvaleric acid transport via diffusion  extracellular to periplasm (PHEPTtexi)
   5 phenylvaleric acid [extracellular space] → 5 phenylvaleric acid [periplasm]

19. Pentanoate transport via diffusion (extracellular to periplasm) (PTAtex)
   Pentanoate [extracellular space] ⇌ Pentanoate [periplasm]

20. P xylene  outer membrane porin transport (P_Xylt1)
   P-methyltoluene [extracellular space] ⇌ P-methyltoluene [periplasm]

21. R 3 Hydroxyphenyl acid transport diffusion C100  extracellularperiplasm (RHAP100tex)
   3 Hydroxy 10 phenyldecanoic acid [periplasm] ⇌ 3 Hydroxy 10 phenyldecanoic acid [extracellular space]

22. R 3 Hydroxyphenyl acid transport diffusion C40  extracellularperiplasm (RHAP40tex)
   3 Hydroxyphenylbutanoic acid [periplasm] ⇌ 3 Hydroxyphenylbutanoic acid [extracellular space]

23. R 3 Hydroxyphenyl acid transport diffusion C50  extracellularperiplasm (RHAP50tex)
   3 Hydroxy 5 phenylpentanoic acic [periplasm] ⇌ 3 Hydroxy 5 phenylpentanoic acic [extracellular space]

24. R 3 Hydroxyphenyl acid transport diffusion C70  extracellularperiplasm (RHAP70tex)
   3 Hydroxy 7 phenylheptanoic acid [periplasm] ⇌ 3 Hydroxy 7 phenylheptanoic acid [extracellular space]

25. R 3 Hydroxyphenyl acid transport diffusion C80  extracellularperiplasm (RHAP80tex)
   3 Hydroxy 8 phenyloctanoic acid [periplasm] ⇌ 3 Hydroxy 8 phenyloctanoic acid [extracellular space]

26. Salmochelin S4 Fe III transport via ton system extracellular (SALCHS4FEtonex)
   H+ [periplasm] + Salmochelin-S4-Fe-III [extracellular space] → H+ [cytosol] + Salmochelin-S4-Fe-III [periplasm]
   Genes: k141_85_11

27. Trinitrotoluene transport via diffusion  extracellular to periplasm  irreversible (TNTtex)
   2 4 6 Trinitrotoluene [extracellular space] → 2 4 6 Trinitrotoluene [periplasm]

28. Toluene  outer membrane porin transport (TOLtex)
   Toluene [extracellular space] ⇌ Toluene [periplasm]

29. Tetracycline transport via TolC system (TTRCYCtpp)
   H+ [periplasm] + Tetracycline [periplasm] → H+ [cytosol] + Tetracycline [extracellular space]
   Genes: k141_248_8 or (k141_149_23 and k141_502_80) or (k141_149_23 and k141_149_24 and k141_502_80)

30. Novobiocin transport via diffusion (extracellular to periplasm) (NOVBCNtex)
   Novobiocin [extracellular space] ⇌ Novobiocin [periplasm]
   Genes: none (spontaneous)

31. Novobiocin transport via TolC system (NOVBCNtpp)
   H+ [periplasm] + Novobiocin [periplasm] → H+ [cytosol] + Novobiocin [extracellular space]
   Genes: k141_149_23 and k141_502_80

32. Protoheme transport irreversible out via diffusion (periplasm to extracellular) (PHEMEtiex)
   Protoheme [periplasm] → Protoheme [extracellular space]

33. Heme ton dependend transport system  extracellular to periplasm (PHEMEtonex)
   H+ [periplasm] + Protoheme [extracellular space] → H+ [cytosol] + Protoheme [periplasm]
   Genes: k141_157_79